One subsystem of KBase model GCF_000341395.1, a genome-scale metabolic model of Desulfocapsa sulfexigens DSM 10523: 3 reactions and 5 genes.
The model file names no subsystems; reactions are grouped by the subsystem or pathway that their identifiers have in BiGG, VMH, KEGG or MetaCyc, so a group may be only a fragment of its pathway.

- H+ + CoM-S-S-CoB + Dihydromethanophenazine → CoM + HTP + Methanophenazine in the cytosol. Coenzyme B:coenzyme M:methanophenazine oxidoreductase (EC 1.8.98.1), encoded by UWK_RS10070 and UWK_RS15670.
- ATP + D-fructose-6-phosphate ⇌ ADP + H+ + D-fructose-1,6-bisphosphate in the cytosol. ATP:D-fructose-6-phosphate 1-phosphotransferase (EC 2.7.1.11), encoded by UWK_RS09480.
- H2O + D-fructose-1,6-bisphosphate → Phosphate + D-fructose-6-phosphate in the cytosol. D-Fructose-1,6-bisphosphate 1-phosphohydrolase (EC 3.1.3.11), encoded by UWK_RS15850 or UWK_RS15855.

Genes: UWK_RS09480, UWK_RS15850, UWK_RS15855, UWK_RS10070, UWK_RS15670

Subsystem: Methane metabolism